acAcidi (celawson87/reverseEcology): genome-scale metabolic model of an organism or community that the file does not name
File acAcidi.xml in the GitHub repository celawson87/reverseEcology.

The model has 605 reactions, 735 metabolites and 664 genes. Metabolites by compartment: cytosol 694, extracellular 41.
The model file names no subsystems; reactions are grouped by the subsystem or pathway that their identifiers have in BiGG, VMH, KEGG or MetaCyc, so a group may be only a fragment of its pathway.

Subsystems (reactions, genes):
- Reactions with no subsystem: 212, 143
- Transport: 48, 89
- Purine metabolism: 37, 38
- Fatty acid biosynthesis: 25, 38
- Pyrimidine metabolism: 24, 51
- Glycine, serine and threonine metabolism: 17, 33
- Phenylalanine, tyrosine and tryptophan biosynthesis: 15, 33
- Terpenoid backbone biosynthesis: 12, 14
- Fatty acid elongation: 12, 19
- Glycolysis / Gluconeogenesis: 11, 17
- Histidine metabolism: 10, 15
- Porphyrin and chlorophyll metabolism: 9, 25
- Amino sugar and nucleotide sugar metabolism: 8, 18
- Cysteine and methionine metabolism: 8, 13
- Riboflavin metabolism: 8, 5
- Valine, leucine and isoleucine degradation: 8, 23
- Nicotinate and nicotinamide metabolism: 8, 10
- Pantothenate and CoA biosynthesis: 8, 7
- Arginine and proline metabolism: 7, 8
- Pentose phosphate pathway: 7, 9
- Citrate cycle (TCA cycle): 6, 11
- Ubiquinone and other terpenoid-quinone biosynthesis: 6, 9
- Alanine, aspartate and glutamate metabolism: 6, 9
- Peptidoglycan biosynthesis: 6, 13
- Valine, leucine and isoleucine biosynthesis: 5, 6
- Pyruvate metabolism: 5, 9
- Vitamin B6 metabolism: 5, 16
- Glycerophospholipid metabolism: 4, 8
- Methane metabolism: 4, 6
- Galactose metabolism: 4, 11
- Lysine biosynthesis: 4, 14
- Propanoate metabolism: 4, 2
- D-Glutamine and D-glutamate metabolism: 3, 16
- Glycerolipid metabolism: 3, 15
- Phenylalanine metabolism: 2, 2
- Thiamine metabolism: 2, 4
- Folate biosynthesis: 2, 3
- One carbon pool by folate: 2, 2
- D-Alanine metabolism: 2, 3
- Inositol phosphate metabolism: 2, 5
- Nitrogen metabolism: 2, 3
- Carbon fixation in photosynthetic organisms: 2, 3
- Fructose and mannose metabolism: 2, 8
- Sulfur metabolism: 2, 2
- long-chain fatty acid activation: 2, 11
- Fatty Acid Degradation: 2, 19
- Lysine degradation: 1, 12
- Streptomycin biosynthesis: 1, 5
- Selenocompound metabolism: 1, 2
- beta-Alanine metabolism: 1, 2
- Butanoate metabolism: 1, 11
- ophiobolin F biosynthesis: 1, 1
- Glutathione metabolism: 1, 4
- superpathway of phospholipid biosynthesis I (bacteria): 1, 4
- Tyrosine metabolism: 1, 1
- ATP biosynthesis: 1, 6
- sedoheptulose bisphosphate bypass: 1, 3
- Tryptophan metabolism: 1, 1
- superpathway of histidine, purine, and pyrimidine biosynthesis: 1, 2
- Starch and sucrose metabolism: 1, 1
- Pentose and glucuronate interconversions: 1, 2
- Benzoate degradation: 1, 4
- Glyoxylate and dicarboxylate metabolism: 1, 1
- Lipopolysaccharide biosynthesis: 1, 1
- aerobic respiration I (cytochrome c): 1, 2
- enterobacterial common antigen biosynthesis: 1, 1
- rubber biosynthesis: 1, 2
- Carbon fixation pathways in prokaryotes: 1, 2